Sulfur relay system - Francisella tularensis subsp. holarctica 425
KEGG pathway ftz04122
Organism: Francisella tularensis subsp. holarctica 425 (Prokaryotes > Bacteria > other Gammaproteobacteria > Francisella)
The steps and any description are KEGG's general ones. This genome's genes are matched to them by orthology.
Class: Genetic Information Processing > Folding, sorting and degradation

Ubiquitin and ubiquitin-like proteins (Ubls) are signalling messengers that control many cellular functions, such as cell proliferation, apoptosis, and DNA repair. It is suggested that Ub-protein modification evolved from prokaryotic sulfurtransfer systems. Molybdenum cofactor (Moco) and thiamin are sulfur-containing cofactors whose biosynthesis includes a key sulfur transfer step that uses unique sulfur carrier proteins, MoaD and ThiS. Ubiquitin, MoaD, and ThiS are all structurally related proteins whose C-termini are activated through adenylation by homologous E1-like enzymes. s2T biosynthesis may share similar chemistry with Moco and thiamin synthesis. In Saccharomyces cerevisiae, Urm1 and Uba4 function as part of a ubl protein conjugation system, though they have sequence homology to bacterial sulfur-transfer enzymes and the ability to function in sulfur transfer.

Interactions and regulation (reference wiring, genes placed by orthology)
Key: -> activation, -| inhibition, => induced expression, =| repressed expression, --- binding, -+- dissociation, ..> indirect effect, -/- lost interaction, ... state change.
CH68_776 [iscS] -> CH68_2145 [TST]
tusE -> trmU (binding/association)

Genes
CH68_776: beta-eliminating lyase family protein [K04487; EC 2.8.1.7]
CH68_2145: rhodanese-like domain protein [K01011; EC 2.8.1.1, 2.8.1.2]
tusE (CH68_1739): sulfur relay, TusE/DsrC/DsvC family protein [K11179; EC 2.8.1.-]
trmU (CH68_65): tRNA (5-methylaminomethyl-2-thiouridylate)-methyltransferase [K00566; EC 2.8.1.13]
